Glycolysis / Gluconeogenesis in Limosilactobacillus reuteri
Subsystem of Lreu_CF48_3A (Lactobacillus_reuteri_MM41A_GEM), a genome-scale metabolic model of Limosilactobacillus reuteri. It holds 16 reactions and 53 genes.
The model file names no subsystems; reactions are grouped by the subsystem or pathway that their identifiers have in BiGG, VMH, KEGG or MetaCyc, so a group may be only a fragment of its pathway.

1. Enolase (ENO), EC 4.2.1.11
   D-Glycerate 2-phosphate <-> H2O + Phosphoenolpyruvate  (cytosol)
   Genes: HMPREF0534_RS02350 or lp_1920_missing
   Rhea 10164, 10165; KEGG R00658; MetaNetX MNXR97932

2. Pyruvate kinase (PYK), EC 2.7.1.40
   ADP + H+ + Phosphoenolpyruvate -> ATP + Pyruvate  (cytosol)
   Genes: b1854_missing or HMPREF0534_RS04650
   Rhea 18157, 18158; KEGG R00200; MetaNetX MNXR103371

3. L-lactate dehydrogenase (LDH_L), EC 1.1.1.27
   L-Lactate + NAD+ <-> H+ + NADH + Pyruvate  (cytosol)
   Genes: ((LLMG_RS07210_missing or LLMG_RS02010_missing or HMPREF0534_RS04820) or (HMPREF0534_RS03365 or HMPREF0534_RS04820)) or (HMPREF0534_RS03825 or HMPREF0534_RS05595 or HMPREF0534_RS04825 or HMPREF0534_RS08295 or HMPREF0534_RS01310 or HMPREF0534_RS04820 or (HMPREF0534_RS02455 and HMPREF0534_RS02450 and HMPREF0534_RS02445))
   Rhea 23444, 23445; KEGG R00703; MetaNetX MNXR101040

4. Pyruvate dehydrogenase (PDH), EC 1.2.1.-, 1.2.1.51, 1.2.4.1, 1.8.1.4, 2.3.1.12
   CoA + NAD+ + Pyruvate -> Acetyl-CoA + CO2 + NADH  (cytosol)
   Genes: (HMPREF0534_RS06995 and HMPREF0534_RS07000 and HMPREF0534_RS07005 and HMPREF0534_RS06990) or (HMPREF0534_RS06990 and HMPREF0534_RS06995 and b0114_missing)
   Rhea 28042, 28043; KEGG R00209; MetaNetX MNXR102425 Closed in the default model.

5. Phosphoenolpyruvate synthase (PPS), EC 2.7.9.2
   ATP + H2O + Pyruvate -> AMP + 2 H+ + Phosphoenolpyruvate + Phosphate  (cytosol)
   Genes: HMPREF0534_RS05390
   Rhea 11364, 11365; KEGG R00199; MetaNetX MNXR103140

6. Glucose-1-phosphatase (G1PP), EC 3.1.3.10
   D-Glucose 1-phosphate + H2O -> D-Glucose + Phosphate  (cytosol)
   Genes: b3885_missing or b2293_missing or HMPREF0534_RS05445
   Rhea 19933, 19934; KEGG R00304; MetaNetX MNXR99844

7. Hexokinase (D-glucose:ATP) (HEX1), EC 2.7.1.1, 2.7.1.2
   ATP + D-Glucose -> ADP + D-Glucose 6-phosphate + H+  (cytosol)
   Genes: HMPREF0534_RS09375
   Rhea 17825, 17826; KEGG R00299; MetaNetX MNXR100612

8. Glucose-6-phosphate phosphatase (G6PP), EC 3.1.3.58, 3.1.3.9
   D-Glucose 6-phosphate + H2O -> D-Glucose + Phosphate  (cytosol)
   Genes: b3826_missing or HMPREF0534_RS07595 or b2293_missing
   Rhea 16689, 16690; KEGG R00303; MetaNetX MNXR99912

9. Glucose-6-phosphate isomerase (PGI), EC 5.3.1.9
   D-Glucose 6-phosphate <-> D-Fructose 6-phosphate  (cytosol)
   Genes: HMPREF0534_RS02195
   MetaNetX MNXR102535

10. Phosphofructokinase, PfkB (PFK), EC 2.7.1.11
   ATP + D-Fructose 6-phosphate <-> ADP + D-Fructose 1,6-bisphosphate + H+  (cytosol)
   Genes: HMPREF0534_RS02275
   Rhea 16109, 16110; MetaNetX MNXR102507

11. Fructose-bisphosphate aldolase (FBA), EC 4.1.2.13
   D-Fructose 1,6-bisphosphate <-> Dihydroxyacetone phosphate + Glyceraldehyde 3-phosphate  (cytosol)
   Genes: HMPREF0534_RS05375
   Rhea 14729, 14730; KEGG R01068; MetaNetX MNXR99459

12. Triose-phosphate isomerase (TPI), EC 5.3.1.1
   Dihydroxyacetone phosphate <-> Glyceraldehyde 3-phosphate  (cytosol)
   Genes: HMPREF0534_RS05380 or HMPREF0534_RS05720 or HMPREF0534_RS02355
   Rhea 18585, 18586; KEGG R01015; MetaNetX MNXR104918

13. Glyceraldehyde-3-phosphate dehydrogenase (GAPD), EC 1.2.1.12, 1.2.1.59
   Glyceraldehyde 3-phosphate + NAD+ + Phosphate <-> 3-Phospho-D-glyceroyl phosphate + H+ + NADH  (cytosol)
   Genes: LLMG_RS02785_missing or HMPREF0534_RS02365
   Rhea 10300, 10301; KEGG R01061; MetaNetX MNXR100040

14. Phosphoglycerate kinase (PGK), EC 2.7.2.3
   3-Phospho-D-glycerate + ATP <-> 3-Phospho-D-glyceroyl phosphate + ADP  (cytosol)
   Genes: HMPREF0534_RS02360
   Rhea 14801, 14802; KEGG R01512; MetaNetX MNXR102538

15. Fructose-bisphosphatase (FBP), EC 3.1.3.11
   D-Fructose 1,6-bisphosphate + H2O -> D-Fructose 6-phosphate + Phosphate  (cytosol)
   Genes: b2930_missing or b4232_missing or b3925_missing or HMPREF0534_RS05445
   Rhea 11064, 11065; MetaNetX MNXR99465

16. Phosphoglycerate mutase (PGM), EC 5.4.2.1, 5.4.2.11, 5.4.2.12
   D-Glycerate 2-phosphate <-> 3-Phospho-D-glycerate  (cytosol)
   Genes: (((HMPREF0534_RS07130 or HMPREF0534_RS08815 or LLMG_RS07955_missing) or (HMPREF0534_RS08815 or b3612_missing)) or (HMPREF0534_RS00575 or lp_0900_missing or HMPREF0534_RS00020 or lp_1785_missing or HMPREF0534_RS07130 or lp_2785_missing or lp_2868_missing or HMPREF0534_RS08815 or HMPREF0534_RS02855)) or (HMPREF0534_RS05370 or HMPREF0534_RS09215 or HMPREF0534_RS07130 or HMPREF0534_RS08815 or HMPREF0534_RS02855 or HMPREF0534_RS00575 or HMPREF0534_RS00020)
   Rhea 15901, 15902; KEGG R01518; MetaNetX MNXR102547